Alternate Carbon and Nitrogen source, D Amino acids Metabolism in an organism or community that the file does not name
Subsystem of SRR9219823.asm1 (Gibbons-Lab/2021_microbiome_course_data), a genome-scale metabolic model of an organism or community that the file does not name. It holds 9 reactions and 2 genes.
The model file names no subsystems; reactions are grouped by the subsystem or pathway that their identifiers have in BiGG, VMH, KEGG or MetaCyc, so a group may be only a fragment of its pathway.

- Flavin adenine dinucleotide oxidized + H2O + D Valine + 2 H+ -> 3-Methyl-2-oxobutanoate + Flavin adenine dinucleotide reduced + Ammonium in the cytosol. D Amino acid dehydrogenase  val D, encoded by k141_117_91.
- D-Arginine + Flavin adenine dinucleotide oxidized + H2O -> 2-Oxoarginine + Flavin adenine dinucleotide reduced + Ammonium in the cytosol. D Amino acid dehydrogenase  arg D, encoded by k141_117_91.
- Flavin adenine dinucleotide oxidized + H2O + D-Ornithine -> 5-Amino-2-oxopentanoate + Flavin adenine dinucleotide reduced + Ammonium in the cytosol. D Amino acid dehydrogenase  orn D, encoded by k141_117_91.
- Flavin adenine dinucleotide oxidized + D-Proline -> 1-Pyrroline-2-carboxylate + Flavin adenine dinucleotide reduced in the cytosol. D Amino acid dehydrogenase  pro D, encoded by k141_117_91.
- 1-Pyrroline-2-carboxylate + 2 H+ + Nicotinamide adenine dinucleotide phosphate - reduced -> Nicotinamide adenine dinucleotide phosphate + L-Proline in the cytosol. Delta1 piperideine 2 carboxylate reductase, no gene assigned.
- Flavin adenine dinucleotide oxidized + H2O + D-Serine -> Flavin adenine dinucleotide reduced + Hydroxypyruvate + Ammonium in the cytosol. D Amino acid dehydrogenase  ser D, encoded by k141_117_91.
- L-Cysteine <-> D-Cysteine in the cytosol. Cysteine racemase, encoded by k141_116_86.
- L-Methionine <-> D-Methionine in the cytosol. Methionine racemase, encoded by k141_116_86.
- Flavin adenine dinucleotide oxidized + H2O + D-Methionine -> 2-keto-4-methylthiobutyrate + Flavin adenine dinucleotide reduced + Ammonium in the cytosol. D Amino acid dehydrogenase  D met, encoded by k141_117_91.

Genes: k141_117_91, k141_116_86